C_beijerinckii_791 (DriesClose/Validation-PaRMMoSaHN): dissimilatory sulfate reduction I (to hydrogen sufide))
Organism: an organism or community that the file does not name
3 reactions and 3 genes.

reaction | equation | compartment | EC | gene rule | PMID
rxn00379_c0: ATP:sulfate adenylyltransferase | ATP + Sulfate <=> PPi + APS | cytosol | 2.7.7.4 | HFBJIN_21290 and HFBJIN_21295 | -
rxn11934_c0: AMP,sulfite:acceptor oxidoreductase (adenosine-5'-phosphosulfate-forming) | APS + FADH2 => 2 H+ + AMP + FAD + Sulfite | cytosol | 1.8.99.2 | HFBJIN_21305 | -
rxn03373_c0: ATP:selenate adenylyltransferase | ATP + Selenate => PPi + H+ + Adenylylselenate | cytosol | 2.7.7.4 | HFBJIN_21290 and HFBJIN_21295 | -

Genes: HFBJIN_21290, HFBJIN_21295, HFBJIN_21305